One subsystem of filtered-Reactions.tbl (DriesClose/Validation-PaRMMoSaHN), a genome-scale metabolic model of an organism or community that the file does not name: 10 reactions and 5 genes.

1. GTP 7,8-8,9-dihydrolase (diphosphate-forming), EC 3.5.4.25
   3 H2O + GTP -> PPi + 3 H+ + Formate + 2,5-Diamino-6-(5'-phosphoribosylamino)-4-pyrimidineone  (cytosol)
   Genes: KDHFCO_07945

2. 2,5-Diamino-6-hydroxy-4-(5-phosphoribosylamino)-pyrimidine 2-aminohydrolase, EC 3.5.4.26
   H2O + H+ + 2,5-Diamino-6-(5'-phosphoribosylamino)-4-pyrimidineone -> NH3 + 5-Amino-6--5-phosphoribosylaminouracil  (cytosol)
   Genes: KDHFCO_07955

3. 2,5-diamino-6-(5-phospho-D-ribitylamino)pyrimidin-4(3H)-one:NAD+ 1'-oxidoreductase, EC 1.1.1.302
   H+ + NADH + 2,5-Diamino-6-(5'-phosphoribosylamino)-4-pyrimidineone <-> NAD + 2,5-diamino-6-ribitylamino-4(3H)-pyrimidinone 5'-phosphate  (cytosol)

4. 2,5-diamino-6-(5-phospho-D-ribitylamino)pyrimidin-4(3H)-one:NADP+ 1'-oxidoreductase, EC 1.1.1.302
   H+ + NADPH + 2,5-Diamino-6-(5'-phosphoribosylamino)-4-pyrimidineone <-> NADP + 2,5-diamino-6-ribitylamino-4(3H)-pyrimidinone 5'-phosphate  (cytosol)

5. 2,5-diamino-6-ribitylamino-4(3H)-pyrimidinone 5'-phosphate deaminase, EC 3.5.4.26
   H2O + H+ + 2,5-diamino-6-ribitylamino-4(3H)-pyrimidinone 5'-phosphate -> NH3 + 5-Amino-6--5-phosphoribitylaminouracil  (cytosol)
   Genes: KDHFCO_07955

6. D-ribulose 5-phosphate formate-lyase (L-3,4-dihydroxybutan-2-one 4-phosphate-forming), EC 4.1.99.12
   D-Ribulose5-phosphate -> H+ + Formate + 3-4-dihydroxy-2-butanone4-phosphate  (cytosol)
   Genes: KDHFCO_07945

7. 5-amino-6-(D-ribitylamino)uracil butanedionetransferase, EC 2.5.1.78
   4--1-D-Ribitylamino-5-aminouracil + 3-4-dihydroxy-2-butanone4-phosphate <-> 2 H2O + Phosphate + H+ + 6-7-Dimethyl-8--1-D-ribityllumazine  (cytosol)
   Genes: KDHFCO_07940

8. 6,7-Dimethyl-8-(1-D-ribityl)lumazine:6,7-dimethyl-8-(1-D-ribityl)lumazine 2,3-butanediyltransferase, EC 2.5.1.9
   H+ + 2 6-7-Dimethyl-8--1-D-ribityllumazine -> Riboflavin + 4--1-D-Ribitylamino-5-aminouracil  (cytosol)
   Genes: KDHFCO_07950

9. ATP:riboflavin 5'-phosphotransferase, EC 2.7.1.26
   Riboflavin + ATP -> H+ + ADP + FMN  (cytosol)
   Genes: KDHFCO_07465

10. ATP:FMN adenylyltransferase, EC 2.7.7.2
   ATP + FMN <-> PPi + FAD  (cytosol)
   Genes: KDHFCO_07465

Genes: KDHFCO_07950, KDHFCO_07465, KDHFCO_07945, KDHFCO_07955, KDHFCO_07940

Subsystem: flavin biosynthesis III (fungi)